Enterococcus faecium 504 (maitevs/proyecto_redes): Glycerophospholipid metabolism
Organism: Enterococcus faecium 504
130 reactions and 52 genes.
The model file names no subsystems; reactions are grouped by the subsystem or pathway that their identifiers have in BiGG, VMH, KEGG or MetaCyc, so a group may be only a fragment of its pathway.

1. Ethanolamine-Phosphate Cytidylyltransferase (EPCTX), EC 2.7.7.14
   CTP + 2-Aminoethylphosphonate => Diphosphate + CMP-2-aminoethylphosphonate  (cytosol)
   Genes: HMPREF1347_RS08135

2. Phosphoethanolamine Cytidyltransferase (PETHCT), EC 2.7.7.14
   CTP + O-phosphonatoethanaminium(1-) + H+ => CDP-ethanolamine(1-) + Diphosphate  (cytosol)
   Genes: HMPREF1347_RS08135

3. Alkyl Acylglycerol Phosphoethanolamine Transferase (AGLPET)
   1-alkyl 2-acylglycerol + CDP-ethanolamine(1-) + H+ => 1-alkyl 2-acylglycerol 3-phosphoethanolamine + CMP + H2O  (cytosol)
   Genes: WP_002324424.1 or HMPREF1347_RS12595

4. Diacylglycerol kinase (n-C12:0) (DAGK120)
   1,2-Diacyl-sn-glycerol (didodecanoyl, n-C12:0) + ATP-energy => ADP + H+ + 1,2-didodecanoyl-sn-glycerol 3-phosphate  (cytosol)
   Genes: WP_002376439.1 or WP_002318552.1 or WP_002377305.1 or WP_002376233.1 or E6A31_RS04595 or HMPREF1347_RS13835

5. CDP-diacylglycerol synthetase (n-C12:0) (DASYN120), EC 2.7.7.41
   CTP + H+ + 1,2-didodecanoyl-sn-glycerol 3-phosphate => CDP-1,2-didodecanoylglycerol + Diphosphate  (cytosol)
   Genes: HMPREF1347_RS15995 or WP_002319366.1

6. Phosphatidylglycerol synthase (n-C12:0) (PGSA120), EC 2.7.8.5
   CDP-1,2-didodecanoylglycerol + Glycerol 3-phosphate => CMP + H+ + Phosphatidylglycerophosphate (didodecanoyl, n-C12:0)  (cytosol)
   Genes: HMPREF1347_RS14685 or WP_002298210.1 or HMPREF1347_RS07245

7. Phosphatidylglycerol phosphate phosphatase (n-C14:0) (PGPP120), EC 3.1.3.27
   H2O + Phosphatidylglycerophosphate (didodecanoyl, n-C12:0) => Phosphatidylglycerol (didodecanoyl, n-C12:0) + phosphate  (cytosol)
   Genes: E6A31_RS10080

8. Diacylglycerol kinase (n-C14:0) (DAGK140)
   1,2-Diacyl-sn-glycerol (ditetradecanoyl, n-C14:0) + ATP-energy => ADP + H+ + 1,2-ditetradecanoyl-sn-glycerol 3-phosphate  (cytosol)
   Genes: WP_002376439.1 or WP_002318552.1 or WP_002377305.1 or WP_002376233.1 or HMPREF1347_RS13835 or E6A31_RS04595

9. CDP-diacylglycerol synthetase (n-C14:0) (DASYN140), EC 2.7.7.41
   CTP + H+ + 1,2-ditetradecanoyl-sn-glycerol 3-phosphate => CDP-1,2-ditetradecanoylglycerol + Diphosphate  (cytosol)
   Genes: HMPREF1347_RS15995 or WP_002319366.1

10. Phosphatidylglycerol synthase (n-C14:0) (PGSA140)
   CDP-1,2-ditetradecanoylglycerol + Glycerol 3-phosphate => CMP + H+ + Phosphatidylglycerophosphate (ditetradecanoyl, n-C14:0)  (cytosol)
   Genes: WP_002298210.1 or HMPREF1347_RS07245 or HMPREF1347_RS14685

11. Phosphatidylglycerol phosphate phosphatase (n-C14:0) (PGPP140)
   H2O + Phosphatidylglycerophosphate (ditetradecanoyl, n-C14:0) => Phosphatidylglycerol (ditetradecanoyl, n-C14:0) + phosphate  (cytosol)
   Genes: E6A31_RS10080

12. Myristoyl-cardiolipin synthase (CLPNS140)
   2 Phosphatidylglycerol (ditetradecanoyl, n-C14:0) <=> Cardiolipin (tetratetradecanoyl, n-C14:0) + Glycerol  (cytosol)
   Genes: HMPREF1347_RS15180 or HMPREF1347_RS14050

13. Palmitoyl-cardiolipin synthase (CLPNS160)
   2 Phosphatidylglycerol (dihexadecanoyl, n-C16:0) <=> Cardiolipin (tetrahexadecanoyl, n-C16:0) + Glycerol  (cytosol)
   Genes: HMPREF1347_RS15180 or HMPREF1347_RS14050

14. Stearoyl-cardiolipin synthase (CLPNS180)
   2 Phosphatidylglycerol (dioctadecanoyl, n-C18:0) <=> Cardiolipin (tetraoctadecanoyl, n-C18:0) + Glycerol  (cytosol)
   Genes: HMPREF1347_RS15180 or HMPREF1347_RS14050

15. Anteisopentadecanoyl-cardiolipin synthase (CLPNSAI15)
   2 Phosphatidylglycerol (12-methyl-tetradecanoyl, anteiso-C15) <=> Cardiolipin (12-methyl-tetradecanoyl, anteiso-C15) + Glycerol  (cytosol)
   Genes: HMPREF1347_RS15180 or HMPREF1347_RS14050

16. Anteisoheptadecanoyl-cardiolipin synthase (CLPNSAI17)
   2 Phosphatidylglycerol (14-methyl-hexadecanoyl, anteiso-C17) <=> Cardiolipin (14-methyl-hexadecanoyl, anteiso-C17) + Glycerol  (cytosol)
   Genes: HMPREF1347_RS15180 or HMPREF1347_RS14050

17. Isotetradecanoyl-cardiolipin synthase (CLPNSI14)
   2 Phosphatidylglycerol (12-methyltridecanoyl, iso-C14) <=> Cardiolipin (12-methyl-tridecanoyl, iso-C14) + Glycerol  (cytosol)
   Genes: HMPREF1347_RS14050 or HMPREF1347_RS15180

18. Isopentadecanoyl-cardiolipin synthase (CLPNSI15)
   2 Phosphatidylglycerol (13-methyltetradecanoyl, iso-C15) <=> Cardiolipin (13-methyl-tetradecanoyl, iso-C15) + Glycerol  (cytosol)
   Genes: HMPREF1347_RS14050 or HMPREF1347_RS15180

19. Isohexadecanoyl-cardiolipin synthase (CLPNSI16)
   2 Phosphatidylglycerol (14-methylpentadecanoyl, iso-C16) <=> Cardiolipin (14-methyl-pentadecanoyl, iso-C16) + Glycerol  (cytosol)
   Genes: HMPREF1347_RS14050 or HMPREF1347_RS15180

20. Isoheptadecanoyl-cardiolipin synthase (CLPNSI17)
   2 Phosphatidylglycerol (15-methyl-hexadecanoyl, iso-C17) <=> Cardiolipin (15-methyl-hexadecanoyl, iso-C17) + Glycerol  (cytosol)
   Genes: HMPREF1347_RS15180 or HMPREF1347_RS14050

21. Diacylglycerol kinase (n-C14:1) (DAGK141)
   1,2-Diacyl-sn-glycerol (ditetradec-7-enoyl, n-C14:1) + ATP-energy => ADP + H+ + 1,2-ditetradec-7-enoyl-sn-glycerol 3-phosphate  (cytosol)
   Genes: WP_002376439.1 or WP_002318552.1 or WP_002376233.1 or E6A31_RS04595 or HMPREF1347_RS13835 or WP_002377305.1

22. CDP-diacylglycerol synthetase (n-C14:1) (DASYN141), EC 2.7.7.41
   CTP + H+ + 1,2-ditetradec-7-enoyl-sn-glycerol 3-phosphate => CDP-1,2-ditetradec-7-enoylglycerol + Diphosphate  (cytosol)
   Genes: HMPREF1347_RS15995 or WP_002319366.1

23. Phosphatidylglycerol synthase (n-C14:1) (PGSA141)
   CDP-1,2-ditetradec-7-enoylglycerol + Glycerol 3-phosphate => CMP + H+ + Phosphatidylglycerophosphate (ditetradec-7-enoyl, n-C14:1)  (cytosol)
   Genes: HMPREF1347_RS07245 or WP_002298210.1 or HMPREF1347_RS14685

24. Phosphatidylglycerol phosphate phosphatase (n-C14:1) (PGPP141)
   H2O + Phosphatidylglycerophosphate (ditetradec-7-enoyl, n-C14:1) => Phosphatidylglycerol (ditetradec-7-enoyl, n-C14:1) + phosphate  (cytosol)
   Genes: E6A31_RS10080

25. Diacylglycerol kinase (n-C16:0) (DAGK160), EC 2.7.1.107
   1,2-Diacyl-sn-glycerol (dihexadecanoyl, n-C16:0) + ATP-energy => ADP + H+ + Phosphatidate-Bile-Pc-Pool  (cytosol)
   Genes: WP_002376439.1 or WP_002318552.1 or WP_002376233.1 or HMPREF1347_RS13835 or E6A31_RS04595 or WP_002377305.1

26. CDP-diacylglycerol synthetase (n-C16:0) (DASYN160), EC 2.7.7.41
   CTP + H+ + Phosphatidate-Bile-Pc-Pool => CDP-1,2-dihexadecanoylglycerol + Diphosphate  (cytosol)
   Genes: HMPREF1347_RS15995 or WP_002319366.1

27. Phosphatidylglycerol synthase (n-C16:0) (PGSA160), EC 2.7.8.5
   CDP-1,2-dihexadecanoylglycerol + Glycerol 3-phosphate => CMP + H+ + Phosphatidylglycerophosphate (dihexadecanoyl, n-C16:0)  (cytosol)
   Genes: WP_002298210.1 or HMPREF1347_RS07245 or HMPREF1347_RS14685

28. Phosphatidylglycerol phosphate phosphatase (n-C16:0) (PGPP160), EC 3.1.3.27
   H2O + Phosphatidylglycerophosphate (dihexadecanoyl, n-C16:0) => Phosphatidylglycerol (dihexadecanoyl, n-C16:0) + phosphate  (cytosol)
   Genes: E6A31_RS10080

29. Diacylglycerol kinase (n-C16:1) (DAGK161)
   1,2-Diacyl-sn-glycerol (dihexadec-9-enoyl, n-C16:1) + ATP-energy => ADP + H+ + 1,2-dihexadec-9-enoyl-sn-glycerol 3-phosphate  (cytosol)
   Genes: HMPREF1347_RS13835 or E6A31_RS04595 or WP_002376233.1 or WP_002377305.1 or WP_002318552.1 or WP_002376439.1

30. CDP-diacylglycerol synthetase (n-C16:1) (DASYN161), EC 2.7.7.41
   CTP + H+ + 1,2-dihexadec-9-enoyl-sn-glycerol 3-phosphate => CDP-1,2-dihexadec-9-enoylglycerol + Diphosphate  (cytosol)
   Genes: HMPREF1347_RS15995 or WP_002319366.1

31. Phosphatidylglycerol synthase (n-C16:1) (PGSA161), EC 2.7.8.5
   CDP-1,2-dihexadec-9-enoylglycerol + Glycerol 3-phosphate => CMP + H+ + Phosphatidylglycerophosphate (dihexadec-9-enoyl, n-C16:1)  (cytosol)
   Genes: WP_002298210.1 or HMPREF1347_RS07245 or HMPREF1347_RS14685

32. Phosphatidylglycerol phosphate phosphatase (n-C16:1) (PGPP161), EC 3.1.3.27
   H2O + Phosphatidylglycerophosphate (dihexadec-9-enoyl, n-C16:1) => Phosphatidylglycerol (dihexadec-9-enoyl, n-C16:1) + phosphate  (cytosol)
   Genes: E6A31_RS10080

33. Diacylglycerol kinase (n-C18:0) (DAGK180)
   1,2-Diacyl-sn-glycerol (dioctadecanoyl, n-C18:0) + ATP-energy => ADP + H+ + 1,2-dioctadecanoyl-sn-glycerol 3-phosphate  (cytosol)
   Genes: WP_002377305.1 or WP_002376233.1 or E6A31_RS04595 or HMPREF1347_RS13835 or WP_002376439.1 or WP_002318552.1

34. CDP-diacylglycerol synthetase (n-C18:0) (DASYN180), EC 2.7.7.41
   CTP + H+ + 1,2-dioctadecanoyl-sn-glycerol 3-phosphate => CDP-1,2-dioctadecanoylglycerol + Diphosphate  (cytosol)
   Genes: HMPREF1347_RS15995 or WP_002319366.1

35. Phosphatidylglycerol synthase (n-C18:0) (PGSA180), EC 2.7.8.5
   CDP-1,2-dioctadecanoylglycerol + Glycerol 3-phosphate => CMP + H+ + Phosphatidylglycerophosphate (dioctadecanoyl, n-C18:0)  (cytosol)
   Genes: HMPREF1347_RS14685 or HMPREF1347_RS07245 or WP_002298210.1

36. Phosphatidylglycerol phosphate phosphatase (n-C18:0) (PGPP180), EC 3.1.3.27
   H2O + Phosphatidylglycerophosphate (dioctadecanoyl, n-C18:0) => Phosphatidylglycerol (dioctadecanoyl, n-C18:0) + phosphate  (cytosol)
   Genes: E6A31_RS10080

37. Phosphatidylserine syntase (n-C18:0) (PSSA180), EC 2.7.8.8
   CDP-1,2-dioctadecanoylglycerol + L-serine => CMP + H+ + Phosphatidylserine (dioctadecanoyl, n-C18:0)  (cytosol)

38. Phosphatidylserine decarboxylase (n-C18:0) (PSD180), EC 4.1.1.65
   H+ + Phosphatidylserine (dioctadecanoyl, n-C18:0) => CO2 + Phosphatidylethanolamine (dioctadecanoyl, n-C18:0)  (cytosol)

39. Diacylglycerol kinase (n-C18:1) (DAGK181)
   1,2-Diacyl-sn-glycerol (dioctadec-11-enoyl, n-C18:1) + ATP-energy => ADP + H+ + 1,2-dioctadec-11-enoyl-sn-glycerol 3-phosphate  (cytosol)
   Genes: E6A31_RS04595 or HMPREF1347_RS13835 or WP_002376233.1 or WP_002377305.1 or WP_002318552.1 or WP_002376439.1

40. CDP-diacylglycerol synthetase (n-C18:1) (DASYN181), EC 2.7.7.41
   CTP + H+ + 1,2-dioctadec-11-enoyl-sn-glycerol 3-phosphate => CDP-1,2-dioctadec-11-enoylglycerol + Diphosphate  (cytosol)
   Genes: HMPREF1347_RS15995 or WP_002319366.1

41. Phosphatidylglycerol synthase (n-C18:1) (PGSA181), EC 2.7.8.5
   CDP-1,2-dioctadec-11-enoylglycerol + Glycerol 3-phosphate => CMP + H+ + Phosphatidylglycerophosphate (dioctadec-11-enoyl, n-C18:1)  (cytosol)
   Genes: WP_002298210.1 or HMPREF1347_RS07245 or HMPREF1347_RS14685

42. Phosphatidylglycerol phosphate phosphatase (n-C18:1) (PGPP181), EC 3.1.3.27
   H2O + Phosphatidylglycerophosphate (dioctadec-11-enoyl, n-C18:1) => Phosphatidylglycerol (dioctadec-11-enoyl, n-C18:1) + phosphate  (cytosol)
   Genes: E6A31_RS10080

43. Anteisopentadecanoyl-Diacylglycerol kinase (IAPDGK)
   1,2-Dianteisopentadecanoyl-sn-glycerol + ATP-energy => ADP + H+ + 1,2-dianteisopentadecanoyl-sn-glycerol 3-phosphate (12-methyl-tetradecanoyl, anteiso-C15)  (cytosol)
   Genes: WP_002318552.1 or WP_002376439.1 or HMPREF1347_RS13835 or E6A31_RS04595 or WP_002376233.1 or WP_002377305.1

44. Anteisopentadecanoyl-phosphatidate cytidylyltransferase (DASYNAI15)
   CTP + H+ + 1,2-dianteisopentadecanoyl-sn-glycerol 3-phosphate (12-methyl-tetradecanoyl, anteiso-C15) => CDP-1,2-dianteisopentadecanoylglycerol (12-methyl-tetradecanoyl, anteiso-C15) + Diphosphate  (cytosol)
   Genes: WP_002319366.1 or HMPREF1347_RS15995

45. Anteisopentadecanoyl-CDPdiacylglycerolsn-glycerol-3-phosphate 3-phosphatidyltransferase (PGSAAI15)
   CDP-1,2-dianteisopentadecanoylglycerol (12-methyl-tetradecanoyl, anteiso-C15) + Glycerol 3-phosphate => CMP + H+ + Phosphatidylglycerophosphate (12-methyl-tetradecanoyl, anteiso-C15)  (cytosol)
   Genes: WP_002298210.1 or HMPREF1347_RS07245 or HMPREF1347_RS14685

46. Anteisopentadecanoyl-Phosphatidylglycerophosphate phosphohydrolase (PGPPAI15)
   H2O + Phosphatidylglycerophosphate (12-methyl-tetradecanoyl, anteiso-C15) => Phosphatidylglycerol (12-methyl-tetradecanoyl, anteiso-C15) + phosphate  (cytosol)
   Genes: E6A31_RS10080

47. Isohexadecanoyl-Diacylglycerol kinase (IHXDGK)
   1,2-Diisohexadecanoyl-sn-glycerol + ATP-energy => ADP + H+ + 1,2-diisohexadecanoyl-sn-glycerol 3-phosphate (14-methyl-pentadecanoyl, iso-C16)  (cytosol)
   Genes: E6A31_RS04595 or HMPREF1347_RS13835 or WP_002376233.1 or WP_002377305.1 or WP_002318552.1 or WP_002376439.1

48. Isohexadecanoyl-phosphatidate cytidylyltransferase (DASYNI16)
   CTP + H+ + 1,2-diisohexadecanoyl-sn-glycerol 3-phosphate (14-methyl-pentadecanoyl, iso-C16) => CDP-1,2-diisohexadecanoylglycerol (14-methyl-pentadecanoyl, iso-C16) + Diphosphate  (cytosol)
   Genes: HMPREF1347_RS15995 or WP_002319366.1

49. Isohexadecanoyl-CDPdiacylglycerolsn-glycerol-3-phosphate 3-phosphatidyltransferase (PGSAI16)
   CDP-1,2-diisohexadecanoylglycerol (14-methyl-pentadecanoyl, iso-C16) + Glycerol 3-phosphate => CMP + H+ + Phosphatidylglycerophosphate (14-methylpentadecanoyl, iso-C16)  (cytosol)
   Genes: HMPREF1347_RS14685 or HMPREF1347_RS07245 or WP_002298210.1

50. Isohexadecanoyl-Phosphatidylglycerophosphate phosphohydrolase (PGPPI16)
   H2O + Phosphatidylglycerophosphate (14-methylpentadecanoyl, iso-C16) => Phosphatidylglycerol (14-methylpentadecanoyl, iso-C16) + phosphate  (cytosol)
   Genes: E6A31_RS10080

51. Isopentadecanoyl-Diacylglycerol kinase (IPDGK)
   1,2-Diisopentadecanoyl-sn-glycerol + ATP-energy => ADP + H+ + 1,2-diisopentadecanoyl-sn-glycerol 3-phosphate (13-methyl-tetradecanoyl, iso-C15)  (cytosol)
   Genes: WP_002376233.1 or HMPREF1347_RS13835 or E6A31_RS04595 or WP_002377305.1 or WP_002376439.1 or WP_002318552.1

52. Isopentadecanoyl-phosphatidate cytidylyltransferase (DASYNI15)
   CTP + H+ + 1,2-diisopentadecanoyl-sn-glycerol 3-phosphate (13-methyl-tetradecanoyl, iso-C15) => CDP-1,2-diisopentadecanoylglycerol (13-methyl-tetradecanoyl, iso-C15) + Diphosphate  (cytosol)
   Genes: HMPREF1347_RS15995 or WP_002319366.1

53. Isopentadecanoyl-CDPdiacylglycerolsn-glycerol-3-phosphate 3-phosphatidyltransferase (PGSAI15)
   CDP-1,2-diisopentadecanoylglycerol (13-methyl-tetradecanoyl, iso-C15) + Glycerol 3-phosphate => CMP + H+ + Phosphatidylglycerophosphate (13-methyltetradecanoyl, iso-C15)  (cytosol)
   Genes: WP_002298210.1 or HMPREF1347_RS07245 or HMPREF1347_RS14685

54. Isopentadecanoyl-Phosphatidylglycerophosphate phosphohydrolase (PGPPI15)
   H2O + Phosphatidylglycerophosphate (13-methyltetradecanoyl, iso-C15) => Phosphatidylglycerol (13-methyltetradecanoyl, iso-C15) + phosphate  (cytosol)
   Genes: E6A31_RS10080

55. Isotetradecanoyl-Diacylglycerol kinase (ITDGK)
   1,2-Diisotetradecanoyl-sn-glycerol + ATP-energy => ADP + H+ + 1,2-diisotetradecanoyl-sn-glycerol 3-phosphate (12-methyl-tridecanoyl, iso-C14)  (cytosol)
   Genes: WP_002376439.1 or WP_002318552.1 or WP_002377305.1 or WP_002376233.1 or E6A31_RS04595 or HMPREF1347_RS13835

56. Isotetradecanoyl-phosphatidate cytidylyltransferase (DASYNI14)
   CTP + H+ + 1,2-diisotetradecanoyl-sn-glycerol 3-phosphate (12-methyl-tridecanoyl, iso-C14) => CDP-1,2-diisotetradecanoylglycerol (12-methyl-tridecanoyl, iso-C14) + Diphosphate  (cytosol)
   Genes: WP_002319366.1 or HMPREF1347_RS15995

57. Isotetradecanoyl-CDPdiacylglycerolsn-glycerol-3-phosphate 3-phosphatidyltransferase (PGSAI14)
   CDP-1,2-diisotetradecanoylglycerol (12-methyl-tridecanoyl, iso-C14) + Glycerol 3-phosphate => CMP + H+ + Phosphatidylglycerophosphate (12-methyltridecanoyl, iso-C14)  (cytosol)
   Genes: HMPREF1347_RS14685 or HMPREF1347_RS07245 or WP_002298210.1

58. Isotetradecanoyl-Phosphatidylglycerophosphate phosphohydrolase (PGPPI14)
   H2O + Phosphatidylglycerophosphate (12-methyltridecanoyl, iso-C14) => Phosphatidylglycerol (12-methyltridecanoyl, iso-C14) + phosphate  (cytosol)
   Genes: E6A31_RS10080

59. 14-methyl-hexa-decanoyl-ACP[acyl-carrier-protein] transferase (AIHPDCOATA)
   14-methyl-hexa-decanoyl-ACP + CoA <=> Acyl carrier protein + Fa12coa,Anteiso-C17:0 CoA Anteisoheptadecanoyl-CoA  (cytosol)
   Genes: HMPREF1347_RS07090 or HMPREF1347_RS08080 or WP_002287616.1

60. 2-methylbutanoyl-CoA[acyl-carrier-protein] transferase (2MBCOATA)
   (R)2-methylbutyrylCoA + Acyl carrier protein <=> 2-methylbutanoyl-ACP,2-methylbutyryl-ACP + CoA  (cytosol)
   Genes: WP_002287616.1 or HMPREF1347_RS07090 or HMPREF1347_RS08080

61. 12-methyl-tetra-decanoyl-ACP[acyl-carrier-protein] transferase (AIPDCOATA)
   12-methyl-tetra-decanoyl-ACP + CoA <=> Acyl carrier protein + Fa4coa,Anteiso-C15:0 CoA Anteisopentadecanoyl-CoA  (cytosol)
   Genes: HMPREF1347_RS07090 or HMPREF1347_RS08080 or WP_002287616.1

62. 2-methylpropionyl-CoA[acyl-carrier-protein] transferase (IBCOATA)
   Acyl carrier protein + Isobutylyrl-CoA <=> 2-methylpropionyl-ACP,isobutyryl-ACP + CoA  (cytosol)
   Genes: WP_002287616.1 or HMPREF1347_RS08080 or HMPREF1347_RS07090

63. 14-methyl-pentadecanoyl-ACP[acyl-carrier-protein] transferase (IHDCOATA)
   14-methyl-pentadecanoyl-ACP + CoA <=> Acyl carrier protein + Fa6coa,Iso-C16:0 CoA Isohexadecanoyl-CoA  (cytosol)
   Genes: WP_002287616.1 or HMPREF1347_RS08080 or HMPREF1347_RS07090

64. 15-methyl-hexa-decanoyl-ACP[acyl-carrier-protein] transferase (IHPDCOATA)
   15-methyl-hexa-decanoyl-ACP + CoA <=> Acyl carrier protein + Fa11coa, Iso-C17:0 CoA Isoheptadecanoyl-CoA  (cytosol)
   Genes: HMPREF1347_RS07090 or HMPREF1347_RS08080 or WP_002287616.1

65. 13-methyl-tetra-decanoyl-ACP[acyl-carrier-protein] transferase (IPDCOATA)
   13-methyl-tetra-decanoyl-ACP + CoA <=> Acyl carrier protein + Fa3coa,Iso-C15:0 CoA Isopentadecanoyl-CoA  (cytosol)
   Genes: WP_002287616.1 or HMPREF1347_RS07090 or HMPREF1347_RS08080

66. 12-methyl-tridecanoyl-ACP[acyl-carrier-protein] transferase (ITDCOATA)
   12-methyl-tridecanoyl-ACP + CoA <=> Acyl carrier protein + Fa1coa,Iso-C14:0 CoA Isotetradecanoyl-CoA  (cytosol)
   Genes: WP_002287616.1 or HMPREF1347_RS07090 or HMPREF1347_RS08080

67. 3-methylbutanoyl-CoA[acyl-carrier-protein] transferase (IVCOATA)
   Acyl carrier protein + Isovaleryl-CoA <=> 3-methylbutanoyl-ACP,isovaleryl-ACP + CoA  (cytosol)
   Genes: WP_002287616.1 or HMPREF1347_RS08080 or HMPREF1347_RS07090

68. Hexadecanoyl-ACP[acyl-carrier-protein] transferase (PMTCOATA)
   CoA + Palmitoyl-ACP (n-C16:0ACP) <=> Acyl carrier protein + Palmityl-CoA  (cytosol)
   Genes: HMPREF1347_RS07090 or HMPREF1347_RS08080 or WP_002287616.1

69. Stearyl-ACP[acyl-carrier-protein] transferase (STCOATA)
   CoA + Octadecanoyl-ACP (n-C18:0ACP) <=> Acyl carrier protein + Stearoyl-CoA (n-C18:0CoA)  (cytosol)
   Genes: WP_002287616.1 or HMPREF1347_RS08080 or HMPREF1347_RS07090

70. Tetradecanoyl-ACP[acyl-carrier-protein] transferase (TDCOATA)
   CoA + Myristoyl-ACP (n-C14:0ACP) <=> Acyl carrier protein + Tetradecanoyl-CoA (n-C14:0CoA)  (cytosol)
   Genes: WP_002287616.1 or HMPREF1347_RS07090 or HMPREF1347_RS08080

71. Myristoyl-1-acylglycerol-3-phosphate O-acyltransferase (ACOAAGPAT140)
   1-tetradecanoyl-sn-glycerol 3-phosphate + Tetradecanoyl-CoA (n-C14:0CoA) => CoA + 1,2-ditetradecanoyl-sn-glycerol 3-phosphate  (cytosol)
   Genes: HMPREF1347_RS06025 or WP_002318535.1

72. Stearoyl-1-acylglycerol-3-phosphate O-acyltransferase (ACOAAGPAT180)
   1-octadecanoyl-sn-glycerol 3-phosphate + Stearoyl-CoA (n-C18:0CoA) => CoA + 1,2-dioctadecanoyl-sn-glycerol 3-phosphate  (cytosol)
   Genes: WP_002318535.1 or HMPREF1347_RS06025

73. Palmitoyl-1-acylglycerol-3-phosphate O-acyltransferase (ACOAAGPAT160)
   1-hexadecanoyl-sn-glycerol 3-phosphate + Palmityl-CoA => CoA + Phosphatidate-Bile-Pc-Pool  (cytosol)
   Genes: HMPREF1347_RS06025 or WP_002318535.1

74. Isotetradecanoyl-1-acylglycerol-3-phosphate O-acyltransferase (ACOAAGPATI14)
   1-isotetradecanoyl-sn-glycerol 3-phosphate (12-methyl-tridecanoyl, iso-C14) + Fa1coa,Iso-C14:0 CoA Isotetradecanoyl-CoA => CoA + H+ + 1,2-diisotetradecanoyl-sn-glycerol 3-phosphate (12-methyl-tridecanoyl, iso-C14)  (cytosol)
   Genes: WP_002318535.1 or HMPREF1347_RS06025

75. Isotetradecanoyl-glycerol-3-phosphate O-acyltransferase (G3PATI14)
   Glycerol 3-phosphate + H+ + Fa1coa,Iso-C14:0 CoA Isotetradecanoyl-CoA => 1-isotetradecanoyl-sn-glycerol 3-phosphate (12-methyl-tridecanoyl, iso-C14) + CoA  (cytosol)
   Genes: plsY or (HMPREF1347_RS05065 and HMPREF1347_RS10275)

76. Isopentadecanoyl-1-acylglycerol-3-phosphate O-acyltransferase (ACOAAGPATI15)
   1-isopentadecanoyl-sn-glycerol 3-phosphate (13-methyl-tetradecanoyl, iso-C15) + Fa3coa,Iso-C15:0 CoA Isopentadecanoyl-CoA => CoA + H+ + 1,2-diisopentadecanoyl-sn-glycerol 3-phosphate (13-methyl-tetradecanoyl, iso-C15)  (cytosol)
   Genes: WP_002318535.1 or HMPREF1347_RS06025

77. Isopentadecanoyl-glycerol-3-phosphate O-acyltransferase (G3PATI15)
   Glycerol 3-phosphate + H+ + Fa3coa,Iso-C15:0 CoA Isopentadecanoyl-CoA => 1-isopentadecanoyl-sn-glycerol 3-phosphate (13-methyl-tetradecanoyl, iso-C15) + CoA  (cytosol)
   Genes: plsY or (HMPREF1347_RS10275 and HMPREF1347_RS05065)

78. Isoheptadecanoyl-1-acylglycerol-3-phosphate O-acyltransferase (ACOAAGPATI17)
   1-isoheptadecanoyl-sn-glycerol 3-phosphate (15-methyl-hexadecanoyl, iso-C17) + Fa11coa, Iso-C17:0 CoA Isoheptadecanoyl-CoA => CoA + 1,2-diisoheptadecanoyl-sn-glycerol 3-phosphate (15-methyl-hexadecanoyl, iso-C17)  (cytosol)
   Genes: HMPREF1347_RS06025 or WP_002318535.1

79. Isoheptadecanoyl-phosphatidate cytidylyltransferase (DASYNI17)
   CTP + H+ + 1,2-diisoheptadecanoyl-sn-glycerol 3-phosphate (15-methyl-hexadecanoyl, iso-C17) => CDP-1,2-diisoheptadecanoylglycerol (15-methyl-hexadecanoyl, iso-C17) + Diphosphate  (cytosol)
   Genes: WP_002319366.1 or HMPREF1347_RS15995

80. Isoheptadecanoyl-CDPdiacylglycerolsn-glycerol-3-phosphate 3-phosphatidyltransferase (PGSAI17)
   CDP-1,2-diisoheptadecanoylglycerol (15-methyl-hexadecanoyl, iso-C17) + Glycerol 3-phosphate => CMP + H+ + Phosphatidylglycerophosphate (15-methyl-hexadecanoyl, iso-C17)  (cytosol)
   Genes: HMPREF1347_RS14685 or WP_002298210.1 or HMPREF1347_RS07245

81. Isoheptadecanoyl-Phosphatidylglycerophosphate phosphohydrolase (PGPPI17)
   H2O + Phosphatidylglycerophosphate (15-methyl-hexadecanoyl, iso-C17) => Phosphatidylglycerol (15-methyl-hexadecanoyl, iso-C17) + phosphate  (cytosol)
   Genes: E6A31_RS10080

82. Isoheptadecanoyl-CDPdiacylglycerol-serine O-phosphatidyltransferase (PSSAI17)
   CDP-1,2-diisoheptadecanoylglycerol (15-methyl-hexadecanoyl, iso-C17) + L-serine => CMP + H+ + Phosphatidylserine (15-methyl-hexadecanoyl, iso-C17)  (cytosol)

83. Isoheptadecanoyl-phosphatidylserine decarboxylase (PSDI17)
   H+ + Phosphatidylserine (15-methyl-hexadecanoyl, iso-C17) => CO2 + Phosphatidylethanolamine (15-methyl-hexadecanoyl, iso-C17)  (cytosol)

84. Isoheptadecanoyl-phosphatidic acid phosphatase (PAI17P)
   H2O + 1,2-diisoheptadecanoyl-sn-glycerol 3-phosphate (15-methyl-hexadecanoyl, iso-C17) => 1,2-Diisoheptadecanoyl-sn-glycerol + phosphate  (cytosol)

85. Isoheptadecanoyl-Diacylglycerol kinase (IHDGK)
   1,2-Diisoheptadecanoyl-sn-glycerol + ATP-energy => ADP + H+ + 1,2-diisoheptadecanoyl-sn-glycerol 3-phosphate (15-methyl-hexadecanoyl, iso-C17)  (cytosol)
   Genes: WP_002377305.1 or HMPREF1347_RS13835 or E6A31_RS04595 or WP_002376233.1 or WP_002318552.1 or WP_002376439.1

86. Isoheptadecanoyl-glycerol-3-phosphate O-acyltransferase (G3PATI17)
   Glycerol 3-phosphate + Fa11coa, Iso-C17:0 CoA Isoheptadecanoyl-CoA => 1-isoheptadecanoyl-sn-glycerol 3-phosphate (15-methyl-hexadecanoyl, iso-C17) + CoA  (cytosol)
   Genes: plsY or (HMPREF1347_RS10275 and HMPREF1347_RS05065)

87. Isohexadecanoyl-1-acylglycerol-3-phosphate O-acyltransferase (ACOAAGPATI16)
   1-isohexadecanoyl-sn-glycerol 3-phosphate (14-methyl-pentadecanoyl, iso-C16) + Fa6coa,Iso-C16:0 CoA Isohexadecanoyl-CoA => CoA + H+ + 1,2-diisohexadecanoyl-sn-glycerol 3-phosphate (14-methyl-pentadecanoyl, iso-C16)  (cytosol)
   Genes: HMPREF1347_RS06025 or WP_002318535.1

88. Isohexadecanoyl-glycerol-3-phosphate O-acyltransferase (G3PATI16)
   Glycerol 3-phosphate + H+ + Fa6coa,Iso-C16:0 CoA Isohexadecanoyl-CoA => 1-isohexadecanoyl-sn-glycerol 3-phosphate (14-methyl-pentadecanoyl, iso-C16) + CoA  (cytosol)
   Genes: plsY or (HMPREF1347_RS05065 and HMPREF1347_RS10275)

89. Anteisopentadecanoyl-1-acylglycerol-3-phosphate O-acyltransferase (ACOAAGPATAI15)
   1-anteisopentadecanoyl-sn-glycerol 3-phosphate (12-methyl-tetradecanoyl, anteiso-C15) + Fa4coa,Anteiso-C15:0 CoA Anteisopentadecanoyl-CoA => CoA + H+ + 1,2-dianteisopentadecanoyl-sn-glycerol 3-phosphate (12-methyl-tetradecanoyl, anteiso-C15)  (cytosol)
   Genes: WP_002318535.1 or HMPREF1347_RS06025

90. Anteisopentadecanoyl-glycerol-3-phosphate O-acyltransferase (G3PATAI15)
   Fa4coa,Anteiso-C15:0 CoA Anteisopentadecanoyl-CoA + Glycerol 3-phosphate + H+ => 1-anteisopentadecanoyl-sn-glycerol 3-phosphate (12-methyl-tetradecanoyl, anteiso-C15) + CoA  (cytosol)
   Genes: plsY or (HMPREF1347_RS10275 and HMPREF1347_RS05065)

91. Anteisoheptadecanoyl-1-acylglycerol-3-phosphate O-acyltransferase (ACOAAGPATAI17)
   1-anteisoheptadecanoyl-sn-glycerol 3-phosphate (14-methyl-hexadecanoyl, anteiso-C17) + Fa12coa,Anteiso-C17:0 CoA Anteisoheptadecanoyl-CoA => CoA + 1,2-dianteisoheptadecanoyl-sn-glycerol 3-phosphate (14-methyl-hexadecanoyl, anteiso-C17)  (cytosol)
   Genes: WP_002318535.1 or HMPREF1347_RS06025

92. Anteisoheptadecanoyl-phosphatidate cytidylyltransferase (DASYNAI17)
   CTP + H+ + 1,2-dianteisoheptadecanoyl-sn-glycerol 3-phosphate (14-methyl-hexadecanoyl, anteiso-C17) => CDP-1,2-dianteisoheptadecanoylglycerol (14-methyl-hexadecanoyl, anteiso-C17) + Diphosphate  (cytosol)
   Genes: HMPREF1347_RS15995 or WP_002319366.1

93. Anteisoheptadecanoyl-CDPdiacylglycerolsn-glycerol-3-phosphate 3-phosphatidyltransferase (PGSAAI17)
   CDP-1,2-dianteisoheptadecanoylglycerol (14-methyl-hexadecanoyl, anteiso-C17) + Glycerol 3-phosphate => CMP + H+ + Phosphatidylglycerophosphate (14-methyl-hexadecanoyl, anteiso-C17)  (cytosol)
   Genes: HMPREF1347_RS14685 or HMPREF1347_RS07245 or WP_002298210.1

94. Anteisoheptadecanoyl-Phosphatidylglycerophosphate phosphohydrolase (PGPPAI17)
   H2O + Phosphatidylglycerophosphate (14-methyl-hexadecanoyl, anteiso-C17) => Phosphatidylglycerol (14-methyl-hexadecanoyl, anteiso-C17) + phosphate  (cytosol)
   Genes: E6A31_RS10080

95. Anteisoheptadecanoyl-CDPdiacylglycerol-serine O-phosphatidyltransferase (PSSAAI17)
   CDP-1,2-dianteisoheptadecanoylglycerol (14-methyl-hexadecanoyl, anteiso-C17) + L-serine => CMP + H+ + Phosphatidylserine (14-methyl-hexadecanoyl, anteiso-C17)  (cytosol)

96. Anteisoheptadecanoyl-phosphatidylserine decarboxylase (PSDAI17)
   H+ + Phosphatidylserine (14-methyl-hexadecanoyl, anteiso-C17) => CO2 + Phosphatidylethanolamine (14-methyl-hexadecanoyl, anteiso-C17)  (cytosol)

97. Anteisoheptadecanoyl-phosphatidic acid phosphatase (PAAI17P)
   H2O + 1,2-dianteisoheptadecanoyl-sn-glycerol 3-phosphate (14-methyl-hexadecanoyl, anteiso-C17) => 1,2-Dianteisoheptadecanoyl-sn-glycerol + phosphate  (cytosol)

98. Anteisoheptadecanoyl-Diacylglycerol kinase (IAHDGK)
   1,2-Dianteisoheptadecanoyl-sn-glycerol + ATP-energy => ADP + H+ + 1,2-dianteisoheptadecanoyl-sn-glycerol 3-phosphate (14-methyl-hexadecanoyl, anteiso-C17)  (cytosol)
   Genes: E6A31_RS04595 or HMPREF1347_RS13835 or WP_002376233.1 or WP_002377305.1 or WP_002318552.1 or WP_002376439.1

99. Anteisoheptadecanoyl-UDP-glucosyltransferase (monoglucosyl) (AIHDUDPMG)
   1,2-Dianteisoheptadecanoyl-sn-glycerol + UDPglucose <=> H+ + Monoglucosyl-1,2 dianteisoheptadecanoylglycerol + UDP  (cytosol)

100. Anteisoheptadecanoyl-UDP-glucosyltransferase (diglucosyl) (AIHDUPDG)
   Monoglucosyl-1,2 dianteisoheptadecanoylglycerol + UDPglucose <=> Diglucosyl-1,2 dianteisoheptadecanoylglycerol + H+ + UDP  (cytosol)

101. Anteisoheptadecanoyl-glycerol-3-phosphate O-acyltransferase (G3PATAI17)
   Fa12coa,Anteiso-C17:0 CoA Anteisoheptadecanoyl-CoA + Glycerol 3-phosphate => 1-anteisoheptadecanoyl-sn-glycerol 3-phosphate (14-methyl-hexadecanoyl, anteiso-C17) + CoA  (cytosol)
   Genes: plsY or (HMPREF1347_RS10275 and HMPREF1347_RS05065)

102. Glycerophosphodiester Phosphodiesterase (Glycerophosphocholine) (GPDDA1), EC 3.1.4.2, 3.1.4.46
   Sn-Glycero-3-phosphocholine + H2O => Choline + Glycerol 3-phosphate + H+  (cytosol)
   Genes: HMPREF1347_RS16220 or HMPREF1347_RS14870 or WP_002287775.1 or WP_002377530.1

103. Choline Kinase (CHOLK), EC 2.7.1.32
   ATP-energy + Choline => ADP + Choline phosphate(1-) + H+  (cytosol)
   Genes: mvk or HMPREF1347_RS12200

104. Choline dehydrogenase (NADP) (CHOLDH)
   Choline + NADP+ <=> Betaine aldehyde + H+ + NADPH  (cytosol)
   Genes: WP_002317076.1 or E6A31_RS02965 or WP_002299903.1 or HMPREF1347_RS12175

105. Glycerol-3-phosphate acyltransferase (C12:0) (G3PAT120), EC 2.3.1.15
   Dodecanoyl-ACP (n-C12:0ACP) + Glycerol 3-phosphate => 1-Dodecanoyl-Glycero-3-Phosphate + Acyl carrier protein  (cytosol)
   Genes: plsY or (HMPREF1347_RS10275 and HMPREF1347_RS05065)

106. 1-tetradecanoyl-sn-glycerol 3-phosphate O-acyltransferase (n-C12:0) (AGPAT120), EC 2.3.1.51
   1-Dodecanoyl-Glycero-3-Phosphate + Dodecanoyl-ACP (n-C12:0ACP) => Acyl carrier protein + 1,2-didodecanoyl-sn-glycerol 3-phosphate  (cytosol)
   Genes: WP_002318535.1 or HMPREF1347_RS06025

107. Glycerol-3-phosphate acyltransferase (C14:0) (G3PAT140), EC 2.3.1.15
   Glycerol 3-phosphate + Myristoyl-ACP (n-C14:0ACP) => 1-tetradecanoyl-sn-glycerol 3-phosphate + Acyl carrier protein  (cytosol)
   Genes: plsY or (HMPREF1347_RS10275 and HMPREF1347_RS05065)

108. 1-tetradecanoyl-sn-glycerol 3-phosphate O-acyltransferase (n-C14:0) (AGPAT140), EC 2.3.1.51
   1-tetradecanoyl-sn-glycerol 3-phosphate + Myristoyl-ACP (n-C14:0ACP) => Acyl carrier protein + 1,2-ditetradecanoyl-sn-glycerol 3-phosphate  (cytosol)
   Genes: HMPREF1347_RS06025 or WP_002318535.1

109. Glycerol-3-phosphate acyltransferase (C14:1) (G3PAT141), EC 2.3.1.15
   Glycerol 3-phosphate + Myristelaidyl-ACP => 1-Acylglycerol-3P-7-Tetrade + Acyl carrier protein  (cytosol)
   Genes: plsY or (HMPREF1347_RS05065 and HMPREF1347_RS10275)

110. 1-tetradec-7-enoyl-sn-glycerol 3-phosphate O-acyltransferase (n-C14:1) (AGPAT141), EC 2.3.1.51
   1-Acylglycerol-3P-7-Tetrade + Myristelaidyl-ACP => Acyl carrier protein + 1,2-ditetradec-7-enoyl-sn-glycerol 3-phosphate  (cytosol)
   Genes: WP_002318535.1 or HMPREF1347_RS06025

111. Glycerol-3-phosphate acyltransferase (C16:0) (G3PAT160), EC 2.3.1.15
   Glycerol 3-phosphate + Palmitoyl-ACP (n-C16:0ACP) => 1-hexadecanoyl-sn-glycerol 3-phosphate + Acyl carrier protein  (cytosol)
   Genes: plsY or (HMPREF1347_RS05065 and HMPREF1347_RS10275)

112. 1-hexadecanoyl-sn-glycerol 3-phosphate O-acyltransferase (n-C16:0) (AGPAT160), EC 2.3.1.51
   1-hexadecanoyl-sn-glycerol 3-phosphate + Palmitoyl-ACP (n-C16:0ACP) => Acyl carrier protein + Phosphatidate-Bile-Pc-Pool  (cytosol)
   Genes: HMPREF1347_RS06025 or WP_002318535.1

113. Glycerol-3-phosphate acyltransferase (C16:1) (G3PAT161), EC 2.3.1.15
   Glycerol 3-phosphate + Cis-hexadec-9-enoyl-[acyl-carrier protein] (n-C16:1) => 1-(9Z-Hexadecenoyl)-Glycero-3-Phosphate + Acyl carrier protein  (cytosol)
   Genes: plsY or (HMPREF1347_RS10275 and HMPREF1347_RS05065)

114. 1-hexadec-7-enoyl-sn-glycerol 3-phosphate O-acyltransferase (n-C16:1) (AGPAT161), EC 2.3.1.51
   1-(9Z-Hexadecenoyl)-Glycero-3-Phosphate + Cis-hexadec-9-enoyl-[acyl-carrier protein] (n-C16:1) => Acyl carrier protein + 1,2-dihexadec-9-enoyl-sn-glycerol 3-phosphate  (cytosol)
   Genes: WP_002318535.1 or HMPREF1347_RS06025

115. Glycerol-3-phosphate acyltransferase (C18:0) (G3PAT180), EC 2.3.1.15
   Glycerol 3-phosphate + Octadecanoyl-ACP (n-C18:0ACP) => 1-octadecanoyl-sn-glycerol 3-phosphate + Acyl carrier protein  (cytosol)
   Genes: plsY or (HMPREF1347_RS10275 and HMPREF1347_RS05065)

116. 1-octadecanoyl-sn-glycerol 3-phosphate O-acyltransferase (n-C18:0) (AGPAT180), EC 2.3.1.51
   1-octadecanoyl-sn-glycerol 3-phosphate + Octadecanoyl-ACP (n-C18:0ACP) => Acyl carrier protein + 1,2-dioctadecanoyl-sn-glycerol 3-phosphate  (cytosol)
   Genes: HMPREF1347_RS06025 or WP_002318535.1

117. Glycerol-3-phosphate acyltransferase (C18:1) (G3PAT181), EC 2.3.1.15
   Glycerol 3-phosphate + Cis-octadec-11-enoyl-[acyl-carrier protein] (n-C18:1) => 1-octadec-11-enoyl-sn-glycerol 3-phosphate + Acyl carrier protein  (cytosol)
   Genes: plsY or (HMPREF1347_RS10275 and HMPREF1347_RS05065)

118. 1-octadec-7-enoyl-sn-glycerol 3-phosphate O-acyltransferase (n-C18:1) (AGPAT181), EC 2.3.1.51
   1-octadec-11-enoyl-sn-glycerol 3-phosphate + Cis-octadec-11-enoyl-[acyl-carrier protein] (n-C18:1) => Acyl carrier protein + 1,2-dioctadec-11-enoyl-sn-glycerol 3-phosphate  (cytosol)
   Genes: WP_002318535.1 or HMPREF1347_RS06025

119. Glycerol-3-Phosphate Dehydrogenase (NAD) (G3PD1), EC 1.1.1.8, 1.1.1.94
   Glycerol 3-phosphate + NAD+ <=> Dihydroxyacetone phosphate + H+ + NADH  (cytosol)
   Genes: HMPREF1347_RS04820 or HMPREF1347_RS13980 or HMPREF1347_RS04820 or HMPREF1347_RS13980

120. Glycerol 3 phosphate dehydrogenase FAD (G3PD8)
   FAD + Glycerol 3-phosphate + H+ => FADH2 + Dihydroxyacetone phosphate  (cytosol)
   Genes: E6A31_RS10220 or E6A31_RS08890

121. Glycerol 3 phosphate oxidase (G3PO), EC 1.1.3.21
   Glycerol 3-phosphate + O2 => Dihydroxyacetone phosphate + Hydrogen peroxide  (cytosol)
   Genes: WP_002317146.1 or HMPREF1347_RS07230

122. Glycerophosphodiester glycerophosphohydrolase (GPDGPH)
   Glycerophosphodiester + H2O <=> Glycerol 3-phosphate + H+ + Alcohol  (cytosol)
   Genes: WP_002377530.1

123. Glycerophosphodiester phosphodiesterase (Glycerophosphoethanolamine) (GPDDA2), EC 3.1.4.2, 3.1.4.46
   Sn-Glycero-3-phosphoethanolamine + H2O => Ethanolamine + Glycerol 3-phosphate + H+  (cytosol)
   Genes: HMPREF1347_RS16220 or WP_002287775.1 or HMPREF1347_RS14870 or WP_002377530.1

124. Glycerophosphodiester phosphodiesterase (Glycerophosphoglycerol) (GPDDA4), EC 3.1.4.46
   Glycerophosphoglycerol + H2O => Glycerol + Glycerol 3-phosphate + H+  (cytosol)
   Genes: HMPREF1347_RS16220 or HMPREF1347_RS14870 or WP_002287775.1

125. N-Acyl-L-amino-acid amidohydrolase (ALAAH)
   N-Acyl-L-amino acid + H2O <=> R total + H+ + L-2-Amino acid  (cytosol)
   Genes: WP_002377467.1

126. Lysolecithin 2,3-acylmutase (LPCHOL23AM)
   2-Acyl-Sn-Glycero-3-Phosphocholine <=> 1-Acyl-Sn-Glycero-3-Phosphocholine  (cytosol)
   Genes: WP_002299622.1 or HMPREF1347_RS13410

127. CTP:N-methylethanolamine-phosphate cytidylyltransferase (MEAPCT)
   N-methylethanolaminium phosphate(1-) + CTP + H+ <=> CDP-N-methylethanolamine + Diphosphate  (cytosol)
   Genes: WP_025478283.1 or WP_002297058.1 or HMPREF1347_RS12845

128. Glycerol 1,2-cyclic phosphate 2-glycerophosphohydrolase (GCPGPH)
   Glycerol 1,2-cyclic phosphate + H2O <=> DL-Glyceryl 1-phosphate  (cytosol)
   Genes: WP_002377530.1

129. CTP:D-fructose-6-phosphate 1-phosphotransferase (CTPF6PT)
   CTP + D-Fructose 6-phosphate <=> CDP + D-Fructose 1,6-bisphosphate + H+  (cytosol)
   Genes: HMPREF1347_RS07445 or HMPREF1347_RS07775 or HMPREF1347_RS12205 or E6A31_RS02690

130. 2-Acetyl-1-alkyl-sn-glycerol acetylhydrolase (AAGAH)
   1-Alkenyl-2-acylglycerol + H2O <=> 1-Alkyl-sn-glycerol + Acetate + H+  (cytosol)
   Genes: WP_002330989.1

Genes: WP_002324424.1, HMPREF1347_RS12595, mvk, HMPREF1347_RS12200, HMPREF1347_RS08135, WP_002287616.1, HMPREF1347_RS07090, HMPREF1347_RS08080, WP_002376439.1, WP_002318552.1, WP_002377305.1, WP_002376233.1, E6A31_RS04595, HMPREF1347_RS13835, HMPREF1347_RS06025, WP_002318535.1, HMPREF1347_RS15180, HMPREF1347_RS14050, HMPREF1347_RS15995, WP_002319366.1, plsY, HMPREF1347_RS10275, HMPREF1347_RS05065, HMPREF1347_RS04820, HMPREF1347_RS13980, E6A31_RS10080, HMPREF1347_RS14685, WP_002298210.1, HMPREF1347_RS07245, E6A31_RS10220, E6A31_RS08890, HMPREF1347_RS16220, HMPREF1347_RS14870, WP_002287775.1, WP_002377530.1, WP_002317146.1, HMPREF1347_RS07230, WP_002377467.1, WP_002317076.1, E6A31_RS02965, WP_002299903.1, HMPREF1347_RS12175, WP_002299622.1, HMPREF1347_RS13410, WP_025478283.1, WP_002297058.1, HMPREF1347_RS12845, HMPREF1347_RS07445, HMPREF1347_RS07775, HMPREF1347_RS12205, E6A31_RS02690, WP_002330989.1